Drug metabolism in Escherichia coli HM65 (part 2 of 2)
Subsystem of AGORA2 Escherichia coli HM65, a genome-scale metabolic model of Escherichia coli HM65, version 2.01. It holds 182 reactions and 4 genes.

94. M2 Glucuronide beta-glucuronidase (GMFL_MII_GLC_GLCAASE)
   M2 Glucuronide + Water -> D-glucuronate + Gemfibrozil M2 (Benzyl Alcohol Metabolite) + proton  (cytosol)
   Genes: 1308983.3.127_56.peg

95. M1 Glucuronide beta-glucuronidase (GMFL_MI_GLC_GLCAASE)
   M1 Glucuronide + Water -> D-glucuronate + Gemfibrozil M1 (4-Ring Hydroxylated Metabolite) + proton  (cytosol)
   Genes: 1308983.3.127_56.peg

96. glucuronide-thiomethyl-acetaminophen conjugate beta-glucuronidase (GTACMP_GLCAASE)
   glucuronide-thiomethyl-acetaminophen conjugate + Water -> D-glucuronate + thiomethyl-conjugate-acetaminophen  (cytosol)
   Genes: 1308983.3.127_56.peg

97. H+/K+ Gastric/Non-Gastric P-ATPase And ABC ATPase, periplasmatic (HKtpp), EC 3.6.3.10, 3.6.3.12
   ATP [cytosol] + Water [cytosol] + potassium [periplasm] -> ADP [cytosol] + proton [periplasm] + potassium [cytosol] + hydrogenphosphate [cytosol]

98. Hesperetin 3 7-Diglucuronide beta-glucuronidase (HST_37_DIGLC_GLCAASE)
   Water + Hesperetin 3,7-Diglucuronide -> D-glucuronate + Hesperetin 7-O-Glucuronide (Aglycone Of Hesperidin)  (cytosol)
   Genes: 1308983.3.127_56.peg

99. Hesperetin 7-O-Glucuronide (Aglycone Of Hesperidin) beta-glucuronidase (HST_7_GLC_GLCAASE)
   Water + Hesperetin 7-O-Glucuronide (Aglycone Of Hesperidin) -> D-glucuronate + Hesperetin  (cytosol)
   Genes: 1308983.3.127_56.peg

100. Hesperetin 3 7-Diglucuronide beta-glucuronidase (HST_37_DIGLC_GLCAASE2)
   Water + Hesperetin 3,7-Diglucuronide -> D-glucuronate + Hesperetin 3-O-Glucuronide (Aglycone Of Hesperidin)  (cytosol)
   Genes: 1308983.3.127_56.peg

101. Hesperetin 3-O-Glucuronide (Aglycone Of Hesperidin) beta-glucuronidase (HST_3_GLC_GLCAASE)
   Water + Hesperetin 3-O-Glucuronide (Aglycone Of Hesperidin) -> D-glucuronate + Hesperetin  (cytosol)
   Genes: 1308983.3.127_56.peg

102. Hesperetin 3-O-Glucuronide 7-Sulfate beta-glucuronidase (HST_3GLC_7S_GLCAASE)
   Water + Hesperetin 3-O-Glucuronide 7-Sulfate -> D-glucuronate + proton + Hesperetin 7-O-Sulfate  (cytosol)
   Genes: 1308983.3.127_56.peg

103. Hesperetin 7-O-Glucuronide 3-Sulfate beta-glucuronidase (HST_7GLC_3S_GLCAASE)
   Water + Hesperetin 7-O-Glucuronide 3-Sulfate -> D-glucuronate + proton + Hesperetin 3-O-Sulfate  (cytosol)
   Genes: 1308983.3.127_56.peg

104. ibuprofen acyl glucuronide beta-glucuronidase (IBUPGLUC_GLCAASE)
   Water + ibuprofen acyl glucuronide -> D-glucuronate + proton + ibuprofen-S  (cytosol)
   Genes: 1308983.3.127_56.peg

105. Indomethacin Glucuronide beta-glucuronidase (IMN_GLC_GLCAASE)
   Water + Indomethacin Glucuronide -> D-glucuronate + proton + Indomethacin  (cytosol)
   Genes: 1308983.3.127_56.peg

106. Indanyl Glucuronide M1 beta-glucuronidase (INV_M1_GLCAASE)
   Water + Indanyl Glucuronide M1 -> D-glucuronate + proton + Indinavir  (cytosol)
   Genes: 1308983.3.127_56.peg

107. 5-aminosalicylic acid acetylation (ISNZDAc)
   Acetyl-CoA + Isoniazid <-> N-Acetylisoniazid + Coenzyme A  (cytosol)
   Genes: 1308983.3.4596_48.peg

108. Isosorbide 5-Mononitrate 2-Beta-D-Glucuronide beta-glucuronidase (ISOSORBIDE_5MN_GLC_GLCAASE)
   Water + Isosorbide 5-Mononitrate 2-Beta-D-Glucuronide -> D-glucuronate + Isosorbide 5-Mononitrate  (cytosol)
   Genes: 1308983.3.127_56.peg

109. Ketoprofen Glucuronide beta-glucuronidase (KPROFEN_GLC_GLCAASE)
   Water + Ketoprofen Glucuronide -> D-glucuronate + proton + Ketoprofen (2-(3-Benzoylphenyl)Propionic Acid)  (cytosol)
   Genes: 1308983.3.127_56.peg

110. Losartan-N1-glucuronide beta-glucuronidase (LSTN1GLUC_GLCAASE)
   Water + Losartan-N1-glucuronide -> D-glucuronate + proton + Losartan  (cytosol)
   Genes: 1308983.3.127_56.peg

111. Losartan-M4 (glucuronide derivative) beta-glucuronidase (LSTNM4_GLCAASE)
   Water + Losartan-M4 (glucuronide derivative) -> D-glucuronate + proton + Losartan-E3174/ losartan-M6  (cytosol)
   Genes: 1308983.3.127_56.peg

112. Losartan-N2-glucuronide / Losartan-M7 beta-glucuronidase (LSTNM7_GLCAASE)
   Water + Losartan-N2-glucuronide / Losartan-M7 -> D-glucuronate + proton + Losartan  (cytosol)
   Genes: 1308983.3.127_56.peg

113. Midazolam-glucuronide beta-glucuronidase (MDZGLC_GLCAASE)
   Water + Midazolam-Glucuronide -> D-glucuronate + proton + Midazolam  (cytosol)
   Genes: 1308983.3.127_56.peg

114. Midazolam Glucuronide beta-glucuronidase (MDZ_GLC_GLCAASE)
   Water + Midazolam Glucuronide -> D-glucuronate + Midazolam  (cytosol)
   Genes: 1308983.3.127_56.peg

115. Misonidazole Glucuronide beta-glucuronidase (MISO_GLC_GLCAASE)
   Water + Misonidazole Glucuronide -> D-glucuronate + Misonidazole  (cytosol)
   Genes: 1308983.3.127_56.peg

116. Morphine 3-Glucuronide beta-glucuronidase (MRPHN_3GLC_GLCAASE)
   Water + Morphine 3-Glucuronide -> D-glucuronate + proton + Morphine  (cytosol)
   Genes: 1308983.3.127_56.peg

117. Morphine 6-Glucuronide beta-glucuronidase (MRPHN_6GLC_GLCAASE)
   Water + Morphine 6-Glucuronide -> D-glucuronate + proton + Morphine  (cytosol)
   Genes: 1308983.3.127_56.peg

118. Metronidazole Beta-D-Glucuronide beta-glucuronidase (MTZ_GLC_GLCAASE)
   Water + Metronidazole Beta-D-Glucuronide -> D-glucuronate + Metronidazole  (cytosol)
   Genes: 1308983.3.127_56.peg

119. Nisoldipine (M5) Glucuronide beta-glucuronidase (NSLDP_M5_GLC_GLCAASE)
   Water + Nisoldipine (M5) Glucuronide -> D-glucuronate + proton + Nisoldipine (M5)  (cytosol)
   Genes: 1308983.3.127_56.peg

120. Norverapamil Glucuronide beta-glucuronidase (NVERP_GLC_GLCAASE)
   Water + proton + Norverapamil Glucuronide -> D-glucuronate + Norverapamil  (cytosol)
   Genes: 1308983.3.127_56.peg

121. beta-glucuronidase reaction product export Norverapamil, periplasmatic (NVERPtepp)
   Norverapamil [cytosol] -> Norverapamil [periplasm]

122. Nitrazepam Microbiota nitroreduction, periplasmatic (NZP_NRepp)
   3 proton [periplasm] + 3 Nicotinamide adenine dinucleotide phosphate - reduced [cytosol] + Nitrazepam, Benzalin, Neozepam [periplasm] <-> 7-Amino Nitrozepam [periplasm] + 2 Water [periplasm] + 3 Nicotinamide adenine dinucleotide phosphate [cytosol]

123. N-Hydroxylated Phenacetin Glucuronide beta-glucuronidase (N_OH_PHTN_GLC_GLCAASE)
   N-Hydroxylated Phenacetin Glucuronide + Water -> N-Hydroxylated Phenacetin + D-glucuronate  (cytosol)
   Genes: 1308983.3.127_56.peg

124. O-Desmethylepigalantamine Glucuronide beta-glucuronidase (ODSM_EGLTMN_GLC_GLCAASE)
   Water + O-Desmethylepigalantamine Glucuronide -> D-glucuronate + O-Desmethylepigalantamine  (cytosol)
   Genes: 1308983.3.127_56.peg

125. O-Desmethylgalantamine Glucuronide beta-glucuronidase (ODSM_GLTMN_GLC_GLCAASE)
   Water + O-Desmethylgalantamine Glucuronide -> D-glucuronate + O-Desmethylgalantamine  (cytosol)
   Genes: 1308983.3.127_56.peg

126. Etravarine Monohydroxylated Glucuronide (M7) beta-glucuronidase (OH_ETR_GLC_GLCAASE)
   Water + Etravarine Monohydroxylated Glucuronide (M7) -> D-glucuronate + proton + Etravarine Monohydroxylated (M1, M2, M3)  (cytosol)
   Genes: 1308983.3.127_56.peg

127. Phenobarbital O-Glucuronide beta-glucuronidase (OH_PBL_GLC_GLCAASE)
   Water + Phenobarbital O-Glucuronide -> D-glucuronate + P-Hydroxyphenobarbital  (cytosol)
   Genes: 1308983.3.127_56.peg

128. 3-(3-Hydroxyphenyl)Propionate Glucuronide beta-glucuronidase (PHPPA_GLC_GLCAASE)
   Water + 3-(3-Hydroxyphenyl)Propionate Glucuronide -> D-glucuronate + p-hydroxyphenylpropionic acid  (cytosol)
   Genes: 1308983.3.127_56.peg

129. Phenacetin Glucuronide beta-glucuronidase (PHTN_GLC_GLCAASE)
   Water + Phenacetin Glucuronide -> N-Hydroxylated Phenacetin + D-glucuronate  (cytosol)
   Genes: 1308983.3.127_56.peg

130. Probenecid Acyl Beta-D-Glucuronide beta-glucuronidase (PROB_GLC_GLCAASE)
   Water + Probenecid Acyl Beta-D-Glucuronide -> D-glucuronate + proton + Probenecid  (cytosol)
   Genes: 1308983.3.127_56.peg

131. Prontosil Glucuronide beta-glucuronidase (PRONT_GLC_GLCAASE)
   Water + Prontosil Glucuronide -> D-glucuronate + Prontosil  (cytosol)
   Genes: 1308983.3.127_56.peg

132. Propranolol Glucuronide beta-glucuronidase (PROPL_GLC_GLCAASE)
   Water + Propranolol Glucuronide -> D-glucuronate + Propranolol  (cytosol)
   Genes: 1308983.3.127_56.peg

133. Paroxetine Mii Glucuronide beta-glucuronidase (PRX_MII_GLC_GLCAASE)
   Water + Paroxetine Mii Glucuronide -> D-glucuronate + proton + Paroxetine Mii  (cytosol)
   Genes: 1308983.3.127_56.peg

134. Paroxetine Mi Glucuronide beta-glucuronidase (PRX_MI_GLC_GLCAASE)
   Water + Paroxetine Mi Glucuronide -> D-glucuronate + proton + Paroxetine Mi  (cytosol)
   Genes: 1308983.3.127_56.peg

135. pitavastatin-glucuronide beta-glucuronidase (PTVSTGLUC_GLCAASE)
   2 Water + pitavastatin-glucuronide -> 2 D-glucuronate + 2 proton + pitavastatin  (cytosol)
   Genes: 1308983.3.127_56.peg

136. pravastatin glucuronide beta-glucuronidase (PVSGLUC_GLCAASE)
   Water + pravastatin glucuronide -> D-glucuronate + pravastatin  (cytosol)
   Genes: 1308983.3.127_56.peg

137. Lactam N-Glucuronide Of R406 beta-glucuronidase (R406_GLC_GLCAASE)
   Water + Lactam N-Glucuronide Of R406 -> D-glucuronate + proton + R406  (cytosol)
   Genes: 1308983.3.127_56.peg

138. Glucuronide R529 beta-glucuronidase (R529_GLC_GLCAASE)
   Water + Glucuronide R529 -> D-glucuronate + proton + R529  (cytosol)
   Genes: 1308983.3.127_56.peg

139. Regorafenib-glucuronide beta-glucuronidase (REGFNB_GLC_GLCAASE)
   Water + regorafenib-N-ß-glucuronide -> D-glucuronate + proton + Regorafenib  (cytosol)
   Genes: 1308983.3.127_56.peg

140. Repaglinide Acyl-Beta-D-Glucuronide beta-glucuronidase (REP_GLC_GLCAASE)
   Water + Repaglinide Acyl-Beta-D-Glucuronide -> D-glucuronate + proton + Repaglinide  (cytosol)
   Genes: 1308983.3.127_56.peg

141. SKF 104557 Carbamyl Glucuronide beta-glucuronidase (RPN_104557_CB_GLC_GLCAASE)
   Water + SKF 104557 Carbamyl Glucuronide -> Carbon dioxide + D-glucuronate + proton + SKF 104557 (N-Despropyl Ropinirole)  (cytosol)
   Genes: 1308983.3.127_56.peg

142. SKF 96990 Glucuronide beta-glucuronidase (RPN_96990_GLC_GLCAASE)
   Water + SKF 96990 Glucuronide -> D-glucuronate + SKF 96990  (cytosol)
   Genes: 1308983.3.127_56.peg

143. SKF 89124 Glucuronide beta-glucuronidase (RPN_OH_GLC_GLCAASE)
   Water + SKF 89124 Glucuronide -> D-glucuronate + Hydroxy Ropinirole  (cytosol)
   Genes: 1308983.3.127_56.peg

144. rosuvastatin-glucuronide beta-glucuronidase (RSVGLUC_GLCAASE)
   2 Water + rosuvastatin-glucuronide -> 2 D-glucuronate + 2 proton + rosuvastatin  (cytosol)
   Genes: 1308983.3.127_56.peg

145. R-6-Hydroxywarfarin Glucuronate beta-glucuronidase (R_6OH_WARF_GLC_GLCAASE)
   R-6-Hydroxywarfarin Glucuronate + Water -> R-6-Hydroxywarfarin + D-glucuronate + 2 proton  (cytosol)
   Genes: 1308983.3.127_56.peg

146. R-7-Hydroxy Warfarin Glucuronate beta-glucuronidase (R_7OH_WARF_GLC_GLCAASE)
   R-7-Hydroxy Warfarin Glucuronate + Water -> R-7-Hydroxywarfarin + D-glucuronate + 2 proton  (cytosol)
   Genes: 1308983.3.127_56.peg

147. R-8-Hydroxywarfarin Glucuronate beta-glucuronidase (R_8OH_WARF_GLC_GLCAASE)
   R-8-Hydroxywarfarin Glucuronate + Water -> R-8-Hydroxywarfarin + D-glucuronate + 2 proton  (cytosol)
   Genes: 1308983.3.127_56.peg

148. SCH 488128 beta-glucuronidase (SCH_488128_GLCAASE)
   Water + SCH 488128 -> Ezetimibe + D-glucuronate  (cytosol)
   Genes: 1308983.3.127_56.peg

149. SCH 57871 Glucuronide beta-glucuronidase (SCH_57871_GLC_GLCAASE)
   Water + SCH 57871 Glucuronide -> D-glucuronate + SCH 57871  (cytosol)
   Genes: 1308983.3.127_56.peg

150. Nw 1689 Acyl Glucuronide beta-glucuronidase (SFND_1689_GLC_GLCAASE)
   Water + Nw 1689 Acyl Glucuronide -> D-glucuronate + proton + Nw 1689 (N-Dealkylated Safinamide)  (cytosol)
   Genes: 1308983.3.127_56.peg

151. Sulfathiazole Glucuronide beta-glucuronidase (SFTZ_GLC_GLCAASE)
   Water + Sulfathiazole Glucuronide -> D-glucuronate + Sulfathiazole  (cytosol)
   Genes: 1308983.3.127_56.peg

152. simvastatin-acyl-glucuronide beta-glucuronidase (SIMVGLUC_GLCAASE)
   Water + simvastatin-acyl-glucuronide -> D-glucuronate + proton + simvastatin dihydroxy acid form  (cytosol)
   Genes: 1308983.3.127_56.peg

153. 2-Sulfamoylacetylphenol Glucuronide beta-glucuronidase (SMAP_GLC_GLCAASE)
   Water + 2-Sulfamoylacetylphenol Glucuronide -> D-glucuronate + proton + 2-Sulfamoylacetylphenol  (cytosol)
   Genes: 1308983.3.127_56.peg

154. SN38 glucuronide beta-glucuronidase (SN38G_GLCAASE)
   Water + SN38 glucuronide -> D-glucuronate + proton + SN-38  (cytosol)
   Genes: 1308983.3.127_56.peg

155. Sulfinpyrazone Glucuronide beta-glucuronidase (SPZ_GLC_GLCAASE)
   Water + Sulfinpyrazone Glucuronide -> D-glucuronate + Sulfinpyrazone  (cytosol)
   Genes: 1308983.3.127_56.peg

156. Sulfinpyrazone Sulfone Glucuronide beta-glucuronidase (SPZ_SFN_GLC_GLCAASE)
   Water + Sulfinpyrazone Sulfone Glucuronide -> D-glucuronate + Sulfinpyrazone Sulfone  (cytosol)
   Genes: 1308983.3.127_56.peg

157. Sitagliptin M3 (Ether Glucuronide Conjugate Of A Hydroxylated Derivative) beta-glucuronidase (STG_M3_GLCAASE)
   Water + Sitagliptin M3 (Ether Glucuronide Conjugate Of A Hydroxylated Derivative) -> D-glucuronate + Sitagliptin  (cytosol)
   Genes: 1308983.3.127_56.peg

158. Sitagliptin M4 (N-Carbomyl Glucuronide Conjugate) beta-glucuronidase (STG_M4_GLCAASE)
   Water + proton + Sitagliptin M4 (N-Carbomyl Glucuronide Conjugate) -> Carbon dioxide + D-glucuronate + Sitagliptin  (cytosol)
   Genes: 1308983.3.127_56.peg

159. S-4-Hydroxywarfarin Glucuronate beta-glucuronidase (S_4OH_WARF_GLC_GLCAASE)
   S-4-Hydroxywarfarin Glucuronate + Water -> S-4-Hydroxywarfarin + D-glucuronate + 2 proton  (cytosol)
   Genes: 1308983.3.127_56.peg

160. S-6-Hydroxywarfarin Glucuronate beta-glucuronidase (S_6OH_WARF_GLC_GLCAASE)
   S-6-Hydroxywarfarin Glucuronate + Water -> S-6-Hydroxywarfarin + D-glucuronate + 2 proton  (cytosol)
   Genes: 1308983.3.127_56.peg

161. N-(2-Methyl-3-Chlorophenyl)-Anthranilic Acid beta-glucuronidase (TAT_GLCAASE)
   Water + N-(2-Methyl-3-Chlorophenyl)-Anthranilic Acid -> D-glucuronate + proton + Tolfenamic Acid  (cytosol)
   Genes: 1308983.3.127_56.peg

162. Troglitazone Glucuronide beta-glucuronidase (TGZ_GLC_GLCAASE)
   Water + Troglitazone Glucuronide -> D-glucuronate + Troglitazone  (cytosol)
   Genes: 1308983.3.127_56.peg

163. NAD(P) transhydrogenase, periplasmatic (THD2pp), EC 1.6.1.1
   2 proton [periplasm] + Nicotinamide adenine dinucleotide - reduced [cytosol] + Nicotinamide adenine dinucleotide phosphate [cytosol] -> 2 proton [cytosol] + Nicotinamide adenine dinucleotide [cytosol] + Nicotinamide adenine dinucleotide phosphate - reduced [cytosol]

164. N-(2-Hydroxymethyl-3-Chlorophenyl)-Anthranilic Acid beta-glucuronidase (TLF_A_M1_GLCAASE)
   Water + N-(2-Hydroxymethyl-3-Chlorophenyl)-Anthranilic Acid -> D-glucuronate + proton + Tolfenamic Acid 2  (cytosol)
   Genes: 1308983.3.127_56.peg

165. N-(2-Hydroxymethyl-3-Chloro-4-Hydroxyphenyl)-Anthranilic Acid beta-glucuronidase (TLF_A_M2_GLCAASE)
   Water + N-(2-Hydroxymethyl-3-Chloro-4-Hydroxyphenyl)-Anthranilic Acid -> D-glucuronate + proton + Tolfenamic Acid 2A  (cytosol)
   Genes: 1308983.3.127_56.peg

166. N-(2-Formyl-3-Chlorophenyl) Anthranilic Acid beta-glucuronidase (TLF_A_M3_GLCAASE)
   Water + N-(2-Formyl-3-Chlorophenyl) Anthranilic Acid -> D-glucuronate + proton + Tolfenamic Acid 3  (cytosol)
   Genes: 1308983.3.127_56.peg

167. Tolfenamic Acid M4A beta-glucuronidase (TLF_A_M4A_GLCAASE)
   Water + Tolfenamic Acid M4A -> D-glucuronate + proton + Tolfenamic Acid 1A  (cytosol)
   Genes: 1308983.3.127_56.peg

168. N-(2-Methyl-3- Chloro-4-Hydroxyphenyl)-Anthranilic Acid beta-glucuronidase (TLF_A_M4_GLCAASE)
   Water + N-(2-Methyl-3- Chloro-4-Hydroxyphenyl)-Anthranilic Acid -> D-glucuronate + proton + Tolfenamic Acid 1A  (cytosol)
   Genes: 1308983.3.127_56.peg

169. Tolfenamic Acid M5A beta-glucuronidase (TLF_A_M5A_GLCAASE)
   Water + Tolfenamic Acid M5A -> D-glucuronate + Tolfenamic Acid 1B  (cytosol)
   Genes: 1308983.3.127_56.peg

170. Tolfenamic Acid M5B beta-glucuronidase (TLF_A_M5B_GLCAASE)
   Water + Tolfenamic Acid M5B -> D-glucuronate + N-(2-Methyl-3-Chloro-5-Hydroxyphenyl)-Anthranilic Acid  (cytosol)
   Genes: 1308983.3.127_56.peg

171. N-(2-Methyl-3-Chloro-5-Hydroxyphenyl)-Anthranilic Acid beta-glucuronidase (TLF_A_M5_GLCAASE)
   Water + N-(2-Methyl-3-Chloro-5-Hydroxyphenyl)-Anthranilic Acid -> D-glucuronate + proton + Tolfenamic Acid 1B  (cytosol)
   Genes: 1308983.3.127_56.peg

172. N-(2-Carboxy-3-Chlorophenyl)-Anthranilic Acid beta-glucuronidase (TLF_A_M6_GLCAASE)
   Water + N-(2-Carboxy-3-Chlorophenyl)-Anthranilic Acid -> D-glucuronate + proton + Tolfenamic Acid 4  (cytosol)
   Genes: 1308983.3.127_56.peg

173. N-(2-Methyl-3-Chloro-4-Metoxyphenyl)-Anthranilic Acid beta-glucuronidase (TLF_A_M9_GLCAASE)
   Water + N-(2-Methyl-3-Chloro-4-Metoxyphenyl)-Anthranilic Acid -> D-glucuronate + proton + Tolfenamic Acid 1X  (cytosol)
   Genes: 1308983.3.127_56.peg

174. Telmisartan Glucuronide beta-glucuronidase (TLMS_GLC_GLCAASE)
   Water + Telmisartan Glucuronide -> D-glucuronate + proton + Telmisartan  (cytosol)
   Genes: 1308983.3.127_56.peg

175. Tolcapone N-Acetyl Amino Glucuronide beta-glucuronidase (TOLCP_AC_GLC_GLCAASE)
   Water + Tolcapone N-Acetyl Amino Glucuronide -> D-glucuronate + Tolcapone N-Acetyl Amino Metabolite  (cytosol)
   Genes: 1308983.3.127_56.peg

176. Tolcapone Amine Glucuronide beta-glucuronidase (TOLCP_AM_GLC_GLCAASE)
   Water + Tolcapone Amine Glucuronide -> D-glucuronate + Tolcapone Amine Derivative  (cytosol)
   Genes: 1308983.3.127_56.peg

177. Tolcapone 3-Beta-D-Glucuronide beta-glucuronidase (TOLCP_GLC_GLCAASE)
   Water + Tolcapone 3-Beta-D-Glucuronide -> D-glucuronate + Tolcapone  (cytosol)
   Genes: 1308983.3.127_56.peg

178. Tempol 1-O-Glucuronide And 4-O-Glucoside beta-glucuronidase (TPNO_1GLC_4G_GLCAASE)
   Water + Tempol 1-O-Glucuronide And 4-O-Glucoside -> D-glucuronate + proton + Tempol 4-O-Glucoside  (cytosol)
   Genes: 1308983.3.127_56.peg

179. Tempol 4-O-Glucuronide beta-glucuronidase (TPNO_4GLC_GLCAASE)
   Water + Tempol 4-O-Glucuronide -> D-glucuronate + proton + Tempol Hydroxylamine  (cytosol)
   Genes: 1308983.3.127_56.peg

180. thiomethyl-sulphoxide-acetaminophen-glucuronide beta-glucuronidase (TSACMGLUC_GLCAASE)
   Water + thiomethyl-sulphoxide-acetaminophen-glucuronide -> D-glucuronate + thiomethyl-sulphoxide-conjugate-acetaminophen  (cytosol)
   Genes: 1308983.3.127_56.peg

181. Eltrombopag M3 (Glucuronide Conjugate) beta-glucuronidase (ELTR_M3_GLCAASE)
   2 S-Adenosyl-L-homocysteine + Eltrombopag M3 (Glucuronide Conjugate) + 4 proton + 2 Nicotinamide adenine dinucleotide - reduced -> 2 S-Adenosyl-L-methionine + D-glucuronate + 2 Nicotinamide adenine dinucleotide + Sb-611855 (Intermediate Of M3)  (cytosol)
   Genes: 1308983.3.127_56.peg

182. glucuronide-conjugate of 3-methoxy-acetaminophen beta-glucuronidase (GLC3MEACP_GLCAASE)
   S-Adenosyl-L-methionine + glucuronide-conjugate of 3-methoxy-acetaminophen + Water -> 3-methoxy-acetaminophen + S-Adenosyl-L-homocysteine + D-glucuronate + proton  (cytosol)
   Genes: 1308983.3.127_56.peg